Pantothenate and CoA biosynthesis in Bradyrhizobium oligotrophicum S58
Subsystem of KBase model GCF_000344805.1, a genome-scale metabolic model of Bradyrhizobium oligotrophicum S58. It holds 11 reactions and 11 genes.
The model file names no subsystems; reactions are grouped by the subsystem or pathway that their identifiers have in BiGG, VMH, KEGG or MetaCyc, so a group may be only a fragment of its pathway.

reaction | equation | compartment | EC | gene rule | PMID
rxn06023_c0: CoA:apo-[acyl-carrier-protein] pantetheinephosphotransferase | CoA + apo-ACP <=> Adenosine 3-5-bisphosphate + ACP | cytosol | 2.7.8.-, 2.7.8.7 | acpS [S58_RS16055] | -
rxn12510_c0: ATP:pantothenate 4'-phosphotransferase | ATP + PAN <=> ADP + H+ + 4-phosphopantothenate | cytosol | 2.7.1.33 | S58_RS02735 or coaA [S58_RS01150] | -
rxn09177_c0: (R)-4'-Phosphopantothenate:L-cysteine ligase | CTP + L-Cysteine + 4-phosphopantothenate => PPi + CMP + 2 H+ + (R)-4'-Phosphopantothenoyl-L-cysteine | cytosol | 6.3.2.5 | coaBC [S58_RS00425] | -
rxn02341_c0: N-[(R)-4'-Phosphopantothenoyl]-L-cysteine carboxy-lyase | H+ + (R)-4'-Phosphopantothenoyl-L-cysteine => CO2 + Phosphopantetheine | cytosol | 4.1.1.36 | coaBC [S58_RS00425] | -
rxn02175_c0: ATP:pantetheine-4'-phosphate adenylyltransferase | ATP + Phosphopantetheine <=> PPi + Dephospho-CoA | cytosol | 2.7.7.3 | coaD [S58_RS19660] | -
rxn00100_c0: ATP:dephospho-CoA 3'-phosphotransferase | ATP + Dephospho-CoA => ADP + CoA + H+ | cytosol | 2.7.1.24 | coaE [S58_RS01070] | -
rxn12512_c0: (R)-4'-Phosphopantothenate:L-cysteine ligase | ATP + L-Cysteine + 4-phosphopantothenate => PPi + AMP + 2 H+ + (R)-4'-Phosphopantothenoyl-L-cysteine | cytosol | 6.3.2.5, 6.3.2.51 | coaBC [S58_RS00425] | -
rxn01790_c0: (R)-Pantoate:NADP+ 2-oxidoreductase | NADP + Pantoate <=> NADPH + H+ + 2-Dehydropantoate | cytosol | 1.1.1.169 | ilvC [S58_RS10035] or (panE [S58_RS01670] and panE [S58_RS31455]) | -
rxn00912_c0: 5,10-Methylenetetrahydrofolate:3-methyl-2-oxobutanoate hydroxymethyltransferase | H2O + 3-Methyl-2-oxobutanoate + 5-10-Methylenetetrahydrofolate <=> Tetrahydrofolate + 2-Dehydropantoate | cytosol | 2.1.2.11 | panB [S58_RS20640] | -
rxn02186_c0: 2,3-Dihydroxy-3-methylbutanoate:NADP+ oxidoreductase (isomerizing) | NADPH + H+ + ALCTT <=> NADP + 2,3-Dihydroxy-isovalerate | cytosol | 1.1.1.86 | ilvC [S58_RS10035] | -
rxn00898_c0: 2,3-Dihydroxy-3-methylbutanoate hydro-lyase | 2,3-Dihydroxy-isovalerate => H2O + 3-Methyl-2-oxobutanoate | cytosol | 4.2.1.9 | ilvD [S58_RS23855] and S58_RS25120 and ilvD [S58_RS25920] and ilvD [S58_RS17410] | -